Lactobacillus ruminis strain GRL1172 (Tjmoutinho/Lactobacillus): Anthocyanin biosynthesis
Organism: Ligilactobacillus ruminis
6 reactions and 1 gene.
The model file names no subsystems; reactions are grouped by the subsystem or pathway that their identifiers have in BiGG, VMH, KEGG or MetaCyc, so a group may be only a fragment of its pathway.

- 4-Coumaroyl-CoA + Pelargonin ⇌ CoA + Pelargonidin 3-O-beta-D-glucoside 5-O-(6-coumaroyl-beta-D-glucoside) in the cytosol. hydroxycinnamoyl-CoA:anthocyanidin 3,5-diglucoside 5-O-glucoside-6'''-O-hydroxycinnamoyltransferase (EC 2.3.1.153), encoded by 1623_._15_._peg_._1326.
- Caffeoyl-CoA + Cyanin ⇌ CoA + Cyanidin 3-glucoside 5-caffeoylglucoside in the cytosol. hydroxycinnamoyl-CoA:anthocyanidin 3,5-diglucoside 5-O-glucoside-6'''-O-hydroxycinnamoyltransferase (EC 2.3.1.153), encoded by 1623_._15_._peg_._1326.
- Caffeoyl-CoA + Delphin ⇌ CoA + Delphinidin 3-glucoside 5-caffoyl-glucoside in the cytosol. hydroxycinnamoyl-CoA:anthocyanidin 3,5-diglucoside 5-O-glucoside-6'''-O-hydroxycinnamoyltransferase (EC 2.3.1.153), encoded by 1623_._15_._peg_._1326.
- 4-Coumaroyl-CoA + Delphin ⇌ CoA + Delphinidin 3-O-beta-D-glucoside 5-O-(6-coumaroyl-beta-D-glucoside) in the cytosol. hydroxycinnamoyl-CoA:anthocyanidin 3,5-diglucoside 5-O-glucoside-6'''-O-hydroxycinnamoyltransferase (EC 2.3.1.153), encoded by 1623_._15_._peg_._1326.
- Caffeoyl-CoA + Pelargonin ⇌ CoA + Pelargonidin 3-glucoside 5-caffeoylglucoside in the cytosol. hydroxycinnamoyl-CoA:anthocyanidin 3,5-diglucoside 5-O-glucoside-6'''-O-hydroxycinnamoyltransferase (EC 2.3.1.153), encoded by 1623_._15_._peg_._1326.
- 4-Coumaroyl-CoA + Cyanin ⇌ CoA + Cyanidin 3-O-beta-D-glucoside 5-O-(6-coumaroyl-beta-D-glucoside) in the cytosol. hydroxycinnamoyl-CoA:anthocyanidin 3,5-diglucoside 5-O-glucoside-6'''-O-hydroxycinnamoyltransferase (EC 2.3.1.153), encoded by 1623_._15_._peg_._1326.